One subsystem of The Consensus Genome-Scale Metabolic Model of Yeast (cltorrealba/DC_dFBA_Zenteno), a genome-scale metabolic model of Saccharomyces cerevisiae S288C: 21 reactions and 16 genes.

1. aldehyde dehydrogenase (indole-3-acetaldehyde, NAD), EC 1.2.1.5
   H2O + indol-3-ylacetaldehyde + NAD => 2 H+ + indole-3-acetate + NADH  (mitochondrion)
   Genes: ALD4
   KEGG R02678; MetaNetX MNXR95744

2. aldehyde dehydrogenase (indole-3-acetaldehyde, NADP), EC 1.2.1.5
   H2O + indol-3-ylacetaldehyde + NADP(+) => 2 H+ + indole-3-acetate + NADPH  (mitochondrion)
   Genes: ALD5 or ALD4
   Evidence: PMID 9675847
   MetaNetX MNXR95746

3. indole-3-pyruvate decarboxylase, EC 4.1.1.-, 4.1.1.1, 4.1.1.43, 4.1.1.74
   H+ + indole-3-pyruvate => carbon dioxide + indol-3-ylacetaldehyde  (cytoplasm)
   Genes: PDC6 or PDC1 or PDC5
   Evidence: PMID 12902239
   KEGG R01974; MetaNetX MNXR100837

4. aldehyde dehydrogenase (indole-3-acetaldehyde, NADP), EC 1.2.1.4
   H2O + indol-3-ylacetaldehyde + NADP(+) => 2 H+ + indole-3-acetate + NADPH  (cytoplasm)
   Genes: ALD6
   MetaNetX MNXR95746

5. Indole-3-acetaldehyde:NAD+ oxidoreductase, EC 1.2.1.3
   H2O + indol-3-ylacetaldehyde + NAD => 2 H+ + indole-3-acetate + NADH  (cytoplasm)
   Genes: HFD1
   KEGG R02678; MetaNetX MNXR95744
   Note: added after new annotation (PR #142)

6. L-tryptophan:oxygen 2,3-oxidoreductase (decyclizing), EC 1.13.11.52
   L-tryptophan + oxygen => N-formyl-L-kynurenine  (cytoplasm)
   Genes: BNA2
   Evidence: PMID 12062417
   KEGG R00678; MetaNetX MNXR104944

7. N-formyl-L-kynurenine amidohydrolase, EC 3.5.1.9
   H2O + N-formyl-L-kynurenine => formate + H+ + L-kynurenine  (cytoplasm)
   Genes: BNA7
   Evidence: PMID 18205391
   KEGG R01959; MetaNetX MNXR99596

8. kynureninase, EC 3.7.1.3
   H2O + L-kynurenine => anthranilate + H+ + L-alanine  (cytoplasm)
   Genes: BNA5
   Evidence: PMID 12062417
   KEGG R00987; MetaNetX MNXR100946

9. kynurenine aminotransferase, EC 2.6.1.7
   L-kynurenine + pyruvate <=> H2O + L-alanine + kynurenic acid  (cytoplasm)
   Genes: BNA3
   Evidence: PMID 18205391
   KEGG R01959; MetaNetX MNXR132503
   Note: MetaNetX ID curated (PR #220) | alternative MetaNetX ID MNXR99596 (PR #220) | model.S(610,847) curated (PR #222)

10. spontaneous kynurenic acid to quinaldic acid
   2 H+ + NADPH + kynurenic acid => H2O + NADP(+) + quinaldic acid  (cytoplasm)
   Evidence: PMID 18205391
   KEGG R03687; MetaNetX MNXR108341
   Note: MetaNetX ID curated (PR #220) | KEGG ID curated (PR #220) | model.S(951,848) curated (PR #222) | model.S(955,848) curated (PR #222) | model.S(610,848) curated (PR #222) | model.S(601,848) curated (PR #222)

11. kynurenine 3-monooxygenase, EC 1.14.13.9
   H+ + L-kynurenine + NADPH + oxygen => 3-hydroxy-L-kynurenine + H2O + NADP(+)  (cytoplasm)
   Genes: BNA4
   Evidence: PMID 12062417
   KEGG R01960; MetaNetX MNXR100947

12. 3-hydroxy-L-kynurenine hydrolase, EC 3.7.1.3
   3-hydroxy-L-kynurenine + H2O => 3-hydroxyanthranilate + H+ + L-alanine  (cytoplasm)
   Genes: BNA5
   KEGG R02668; MetaNetX MNXR100656
   Note: model.S(601,40) curated (PR #222)

13. 3-hydroxyanthranilate 3,4-dioxygenase, EC 1.13.11.6
   3-hydroxyanthranilate + oxygen => 2-amino-3-carboxymuconate-6-semialdehyde  (cytoplasm)
   Genes: BNA1
   Evidence: PMID 9539135
   KEGG R02665; MetaNetX MNXR94889
   Note: KEGG ID curated (PR #220) | model.S(601,42) curated (PR #222)

14. spontaneous 2-amino-3-carboxymuconate-6-semialdehyde to quinolinate
   2-amino-3-carboxymuconate-6-semialdehyde => H+ + H2O + quinolinate  (cytoplasm)
   Evidence: PMID 18205391
   KEGG R04293; MetaNetX MNXR103396
   Note: model.S(601,849) curated (PR #222)

15. 3-hydroxykynurenine aminotransferase (2-oxoglutarate), EC 2.6.1.7
   2-oxoglutarate + 3-hydroxy-L-kynurenine => H2O + L-glutamate + xanthurenate  (cytoplasm)
   Genes: BNA3
   Rhea 65885; KEGG R04171; MetaNetX MNXR162468
   Note: New rxns from databases curation (PR #304)

16. kynurenine aminotransferase (2-oxoglutarate), EC 2.6.1.7
   2-oxoglutarate + L-kynurenine => L-glutamate + 4-(2-aminophenyl)-2,4-dioxobutanoate  (cytoplasm)
   Genes: BNA3
   Rhea 65561; KEGG R12688; MetaNetX MNXR162453
   Note: New rxns from databases curation (PR #304)

17. L-tyrosine N-formyltransferase
   10-formyl-THF + L-tyrosine => H+ + N-formyl-L-tyrosine + THF  (cytoplasm)
   Genes: DIT1
   Evidence: PMID 8706696
   MetaNetX MNXR104994

18. N-formyltyrosine oxidase, EC 1.14.14.-
   H+ + 2 N-formyl-L-tyrosine + NADPH => N,N'-diformyldityrosine + NADP(+)  (cytoplasm)
   Genes: DIT2 and DIT1
   Evidence: PMID 8706696
   MetaNetX MNXR101947
   Note: MetaNetX ID curated (PR #220)

19. phytoceramidase, EC 1.14.14.-
   cerotic acid + phytosphingosine => ceramide-2 (C26) + H2O  (endoplasmic reticulum)
   Genes: DIT2
   KEGG R06527; MetaNetX MNXR126694
   Note: MetaNetX ID curated (PR #220) | alternative MetaNetX ID MNXR110323 (PR #220) | model.S(611,709) curated (PR #222)

20. Indole-3-acetamide amidohydrolase, EC 3.5.1.4
   H2O + (Indol-3-yl)acetamide => ammonium + indole-3-acetate  (cytoplasm)
   Genes: AMD2
   KEGG R03096; MetaNetX MNXR95814
   Note: added after new annotation (PR #142) | rxnDirection curated (PR #227)

21. 5-Hydroxyindoleacetaldehyde:NAD+ oxidoreductase, EC 1.2.1.3
   H2O + NAD + 5-Hydroxyindoleacetaldehyde <=> 2 H+ + NADH + 5-Hydroxyindoleacetate  (cytoplasm)
   Genes: HFD1
   KEGG R04903; MetaNetX MNXR109205
   Note: added after new annotation (PR #142) | model.S(601,3662) curated (PR #222)

Subsystem: Tryptophan metabolism